# Chloroalkane and chloroalkene degradation - Bacillus subtilis subsp. subtilis BSP1
KEGG pathway bsl00625
Organism: Bacillus subtilis subsp. subtilis BSP1 (Prokaryotes > Bacteria > Bacilli > Bacillus)
Projected from a reference pathway through KEGG orthologs, so not all of it need apply to this organism.
Class: Metabolism > Xenobiotics biodegradation and metabolism

[Reactions]
  Formaldehyde => Formate. Formaldehyde + NAD+ + H2O <=> Formate + NADH + H+ (R00604, EC 1.2.1.46). Catalysed by glutathione-independent formaldehyde dehydrogenase: A7A1_2385.
  Chloroacetaldehyde => Chloroacetic acid. Chloroacetaldehyde + NAD+ + H2O <=> Chloroacetic acid + NADH + H+ (R05286, EC 1.2.1.3). Catalysed by aldehyde dehydrogenase (NAD+): A7A1_0215, A7A1_1956, A7A1_2044, A7A1_2801.
  Chloroacetic acid => Glycolate. Chloroacetic acid + H2O <=> Glycolate + Hydrochloric acid (R05287, EC 3.8.1.2). Catalysed by 2-haloacid dehalogenase: A7A1_1776.
  trans-3-Chloro-2-propene-1-ol => trans-3-Chloroallyl aldehyde. trans-3-Chloro-2-propene-1-ol + NAD+ <=> trans-3-Chloroallyl aldehyde + NADH + H+ (R05233, EC 1.1.1.1). Catalysed by S-(hydroxymethyl)glutathione dehydrogenase / alcohol dehydrogenase: A7A1_0338.
  trans-3-Chloroallyl aldehyde => trans-3-Chloroacrylic acid. trans-3-Chloroallyl aldehyde + H2O <=> trans-3-Chloroacrylic acid + 2 H+ (R05237, EC 1.2.1.3). Catalysed by aldehyde dehydrogenase (NAD+): A7A1_0215, A7A1_1956, A7A1_2044, A7A1_2801.
  cis-3-Chloro-2-propene-1-ol => cis-3-Chloroallyl aldehyde. cis-3-Chloro-2-propene-1-ol + NAD+ <=> cis-3-Chloroallyl aldehyde + NADH + H+ (R05234, EC 1.1.1.1). Catalysed by S-(hydroxymethyl)glutathione dehydrogenase / alcohol dehydrogenase: A7A1_0338.
  cis-3-Chloroallyl aldehyde => cis-3-Chloroacrylic acid. cis-3-Chloroallyl aldehyde + H2O <=> cis-3-Chloroacrylic acid + 2 H+ (R05238, EC 1.2.1.3). Catalysed by aldehyde dehydrogenase (NAD+): A7A1_0215, A7A1_1956, A7A1_2044, A7A1_2801.
